Gut microbiome atlas model msp_0183: Folate biosynthesis
Organism: [Acetobacter] sp. 46 36 & CAG:267 / Alphaproteobacteria bacterium UBA7083 (metagenomic species pangenome msp_0183)
4 reactions.
The model file names no subsystems; reactions are grouped by the subsystem or pathway that their identifiers have in BiGG, VMH, KEGG or MetaCyc, so a group may be only a fragment of its pathway.

- H2O + GTP -> Formamidopyrimidine nucleoside triphosphate in the cytosol. GTP 7,8-8,9-dihydrolase (EC 3.5.4.16), no gene assigned.
- H2O + Formamidopyrimidine nucleoside triphosphate <-> Formate + H+ + 2,5-Diaminopyrimidine nucleoside triphosphate in the cytosol. Formamidopyrimidine nucleoside triphosphate 7,8-8,9-dihydrolase (EC 3.5.4.16), no gene assigned.
- 2,5-Diaminopyrimidine nucleoside triphosphate <-> 2,5-Diamino-6-(5'-triphosphoryl-3',4'-trihydroxy-2'-oxopentyl)- amino-4-oxopyrimidine in the cytosol. GTP 7,8-8,9-dihydrolase (EC 3.5.4.16, 6.-.-.-), no gene assigned.
- 2,5-Diamino-6-(5'-triphosphoryl-3',4'-trihydroxy-2'-oxopentyl)- amino-4-oxopyrimidine -> H2O + 7,8-Dihydroneopterin 3'-triphosphate in the cytosol. 2-Amino-4-hydroxy-6-(erythro-1,2,3-trihydroxypropyl) (EC 3.5.4.16), no gene assigned.